One subsystem of metaCycRxns (SysBioChalmers/RAVEN), a genome-scale metabolic model of an organism or community that the file does not name: 3 reactions.

1. L-Tryptophan:2-oxoglutarate aminotransferase, EC 2.6.1.27
   2-Oxoglutarate + L-Tryptophan <-> L-Glutamate + Indolepyruvate

2. Indol-3-yl-pyruvate carboxy-lyase, EC 4.1.1.74
   Indolepyruvate + H+ -> CO2 + Indoleacetaldehyde

3. indole-3-acetaldehyde:oxygen oxidoreductase, EC 1.2.3.7
   Indoleacetaldehyde + O2 + H2O -> H2O2 + Indoleacetate + H+

Subsystem: indole-3-acetate biosynthesis VI (bacteria)